dehydrophos biosynthesis in an organism or community that the file does not name
Subsystem of Prokaryote_Universal (emmamglass/reconstructor), a genome-scale metabolic model of an organism or community that the file does not name. It holds 7 reactions.
The model file names no subsystems; reactions are grouped by the subsystem or pathway that their identifiers have in BiGG, VMH, KEGG or MetaCyc, so a group may be only a fragment of its pathway.

- O2 + 2-Oxoglutarate + 2-Hydroxyethylphosphonate → CO2 + Succinate + 1,2-dihydroxyethylphosphonate in the cytosol. 2-hydroxyethylphosphonate 1-hydroxylase (EC 1.14.11.-), no gene assigned.
- ATP + 1,2-dihydroxyethylphosphonate ⇌ ADP + H+ + 1-hydroxy-2-phosphorylethylphosphonate in the cytosol. 1,2-dihydroxyethylphosphonate kinase (EC 2.7.1.-), no gene assigned.
- NAD + 1-hydroxy-2-phosphorylethylphosphonate ⇌ NADH + 2 H+ + 1-keto-2-phosphorylethylphosphonate in the cytosol. 1-hydroxy-2-phosphorylethylphosphonate dehydrogenase (EC 1.1.1.-), no gene assigned.
- 2-Oxoglutarate + 1-amino-2-phosphorylethylphosphonate ⇌ L-Glutamate + 1-keto-2-phosphorylethylphosphonate in the cytosol. 1-oxo-2-phosphorylethylphosphonate transaminase (EC 2.6.1.-), no gene assigned.
- 1-amino-2-phosphorylethylphosphonate + Charged-LEU-tRNAs ⇌ Phosphate + [1-(2-amino-4-methylpentanamido)ethenyl]phosphonate + LEU-tRNAs in the cytosol. 1-amino-2-phosphorylethylphosphonate leucinyltransferase (EC 2.3.2.-), no gene assigned.
- [1-(2-amino-4-methylpentanamido)ethenyl]phosphonate + Charged-GLY-tRNAs ⇌ H+ + demethyldehydrophos + GLY-tRNAs in the cytosol. [1-(2-amino-4-methylpentanamido)ethenyl]phosphonate glycyltransferase (EC 2.3.2.-), no gene assigned.
- S-Adenosyl-L-methionine + demethyldehydrophos → S-Adenosyl-homocysteine + H+ + A53868 in the cytosol. phosphonate O-methyltransferase (EC 2.1.1.-, 2.1.1.M5), no gene assigned.